Cholesterol metabolism in Escherichia coli MP020980 1
Subsystem of AGORA2 Escherichia coli MP020980 1, a genome-scale metabolic model of Escherichia coli MP020980 1, version 2.01. It holds 5 reactions and 5 genes.

reaction | equation | compartment | EC | gene rule | PMID
DMATT: Dimethylallyltranstransferase | Dimethylallyl diphosphate + Isopentenyl diphosphate → Geranyl diphosphate + Diphosphate | cytosol | 2.5.1.1 | ECMP0209801_RS20470 and unknown genes and (ECMP0209801_RS04970 or WP_000347235.1) | -
GRTT: Geranyltranstransferase | Geranyl diphosphate + Isopentenyl diphosphate → Farnesyl diphosphate + Diphosphate | cytosol | 2.5.1.10 | (unknown gene and ECMP0209801_RS20470 and unknown gene and (ECMP0209801_RS04970 or WP_000347235.1)) or (WP_000347235.1 or ECMP0209801_RS04970) | -
FRTT: Farnesyltranstransferase | Farnesyl diphosphate + Isopentenyl diphosphate → 2-trans,6-trans,10-trans-geranylgeranyl diphosphate(3-) + Diphosphate | cytosol | 2.5.1.29 | ECMP0209801_RS20470 | -
FT: Farnesyltranstransferase (Trans, Trans, Cis-Geranylgeranyl Diphosphate-Generating) | Farnesyl diphosphate + Isopentenyl diphosphate → Diphosphate + trans,trans,cis-Geranylgeranyl diphosphate | cytosol | 2.5.1.- | ECMP0209801_RS03495 | -
SQLE: Squalene epoxidase (nad[c]) | proton + Nicotinamide adenine dinucleotide - reduced + O2 + squalene → (S)-2,3-epoxysqualene + Water + Nicotinamide adenine dinucleotide | cytosol | - | WP_000823671.1 | -

Genes: ECMP0209801_RS20470, ECMP0209801_RS04970, WP_000347235.1, ECMP0209801_RS03495, WP_000823671.1